Pyruvate metabolism in Legionella hackeliae
Subsystem of KBase model GCF_000953655.1, a genome-scale metabolic model of Legionella hackeliae. It holds 7 reactions and 9 genes.
The model file names no subsystems; reactions are grouped by the subsystem or pathway that their identifiers have in BiGG, VMH, KEGG or MetaCyc, so a group may be only a fragment of its pathway.

1. (S)-lactaldehyde:NAD+ oxidoreductase (rxn01053_c0), EC 1.2.1.-, 1.2.1.21, 1.2.1.22
   H2O + NAD + L-Lactaldehyde ⇌ NADH + 2 H+ + L-Lactate  (cytosol)
   Genes: LHA_RS08485
   KEGG R01446

2. (S)-Lactate:ferricytochrome-c 2-oxidoreductase (rxn00145_c0), EC 1.1.2.3
   2 Cytochrome c3+ + L-Lactate ⇌ Pyruvate + 2 H+ + 2 Cytochrome c2+  (cytosol)
   Genes: LHA_RS02315 and LHA_RS01995
   KEGG R00196

3. ATP:pyruvate,water phosphotransferase (rxn00147_c0), EC 2.7.9.2
   H2O + ATP + Pyruvate → Phosphate + AMP + Phosphoenolpyruvate + 3 H+  (cytosol)
   Genes: LHA_RS05690
   KEGG R00199

4. (S)-Malate:NADP+ oxidoreductase(oxaloacetate-decarboxylating) (rxn00161_c0), EC 1.1.1.40
   NADP + L-Malate ⇌ NADPH + CO2 + Pyruvate  (cytosol)
   Genes: LHA_RS13020
   KEGG R00216

5. (S)-malate:NAD+ oxidoreductase (decarboxylating) (rxn00159_c0), EC 1.1.1.38, 1.1.1.39
   NAD + L-Malate → NADH + CO2 + Pyruvate  (cytosol)
   Genes: LHA_RS09010 and LHA_RS04745
   KEGG R00214

6. Acetyl phosphate phosphohydrolase (rxn00227_c0), EC 3.6.1.7
   H2O + Acetylphosphate → Phosphate + Acetate + H+  (cytosol)
   Genes: LHA_RS08450
   KEGG R00317

7. (R)-S-Lactoylglutathione hydrolase (rxn01274_c0), EC 3.1.2.6
   H2O + (R)-S-Lactoylglutathione → GSH + H+ + D-Lactate  (cytosol)
   Genes: LHA_RS08940
   KEGG R01736